Pathway: Biosynthesis of amino acids - Komagataeibacter saccharivorans
KEGG pathway ksc01230
Organism: Komagataeibacter saccharivorans (Prokaryotes > Bacteria > Alphaproteobacteria > Komagataeibacter)
Genes are placed on KEGG's reference pathway by orthology. The organism may not use every step.
Class: Pathway map

Valine/isoleucine biosynthesis, pyruvate => valine / 2-oxobutanoate => isoleucine (module M00019, complete in this genome):
1. Pyruvate => (S)-2-Acetolactate. (S)-2-Acetolactate + CO2 <=> 2 Pyruvate (R00226, EC 2.2.1.6). Catalysed by acetolactate synthase I/II/III large subunit: ilvI (CD178_01208), budB (CD178_01416); acetolactate synthase I/III small subunit: ilvH (CD178_01209).
2. (S)-2-Acetolactate <=> 3-Hydroxy-3-methyl-2-oxobutanoic acid (R05071, EC 1.1.1.86). Catalysed by ketol-acid reductoisomerase: ilvC (CD178_01210).
3. 3-Hydroxy-3-methyl-2-oxobutanoic acid => (R)-2,3-Dihydroxy-3-methylbutanoate. (R)-2,3-Dihydroxy-3-methylbutanoate + NADP+ <=> 3-Hydroxy-3-methyl-2-oxobutanoic acid + NADPH + H+ (R04440, EC 1.1.1.86). Catalysed by ketol-acid reductoisomerase: ilvC.
- Alternative to steps 2-3: (S)-2-Acetolactate => (R)-2,3-Dihydroxy-3-methylbutanoate. (R)-2,3-Dihydroxy-3-methylbutanoate + NADP+ <=> (S)-2-Acetolactate + NADPH + H+ (R04439, EC 1.1.1.86). Catalysed by ketol-acid reductoisomerase: ilvC.
4. (R)-2,3-Dihydroxy-3-methylbutanoate => 3-Methyl-2-oxobutanoic acid. (R)-2,3-Dihydroxy-3-methylbutanoate <=> 3-Methyl-2-oxobutanoic acid + H2O (R04441, EC 4.2.1.9). Catalysed by dihydroxy-acid dehydratase: ilvD (CD178_00788).
5. 3-Methyl-2-oxobutanoic acid <=> L-Valine. L-Valine + 2-Oxoglutarate <=> 3-Methyl-2-oxobutanoic acid + L-Glutamate (R01214, EC 2.6.1.42). Catalysed by branched-chain amino acid aminotransferase: ilvE (CD178_00937), dat_1 (CD178_01132).
6. New starting compound: 2-Oxobutanoate => (S)-2-Aceto-2-hydroxybutanoate. Pyruvate + 2-Oxobutanoate <=> (S)-2-Aceto-2-hydroxybutanoate + CO2 (R08648, EC 2.2.1.6). Catalysed by acetolactate synthase I/II/III large subunit: ilvI, budB; acetolactate synthase I/III small subunit: ilvH.
7. (S)-2-Aceto-2-hydroxybutanoate <=> (R)-3-Hydroxy-3-methyl-2-oxopentanoate (R05069, EC 1.1.1.86). Catalysed by ketol-acid reductoisomerase: ilvC.
8. (R)-3-Hydroxy-3-methyl-2-oxopentanoate => (R)-2,3-Dihydroxy-3-methylpentanoate. (R)-2,3-Dihydroxy-3-methylpentanoate + NADP+ <=> (R)-3-Hydroxy-3-methyl-2-oxopentanoate + NADPH + H+ (R05068, EC 1.1.1.86). Catalysed by ketol-acid reductoisomerase: ilvC.
9. (R)-2,3-Dihydroxy-3-methylpentanoate => (S)-3-Methyl-2-oxopentanoic acid. (R)-2,3-Dihydroxy-3-methylpentanoate <=> (S)-3-Methyl-2-oxopentanoic acid + H2O (R05070, EC 4.2.1.9). Catalysed by dihydroxy-acid dehydratase: ilvD.
10. (S)-3-Methyl-2-oxopentanoic acid <=> L-Isoleucine. L-Isoleucine + 2-Oxoglutarate <=> (S)-3-Methyl-2-oxopentanoic acid + L-Glutamate (R02199, EC 2.6.1.42). Catalysed by branched-chain amino acid aminotransferase: ilvE, dat_1.

Lysine biosynthesis, succinyl-DAP pathway, aspartate => lysine (module M00016, complete in this genome):
1. L-Aspartate => 4-Phospho-L-aspartate. ATP + L-Aspartate <=> ADP + 4-Phospho-L-aspartate (R00480, EC 2.7.2.4). Catalysed by aspartate kinase: ask (CD178_02382).
2. 4-Phospho-L-aspartate => L-Aspartate 4-semialdehyde. L-Aspartate 4-semialdehyde + Orthophosphate + NADP+ <=> 4-Phospho-L-aspartate + NADPH + H+ (R02291, EC 1.2.1.11). Catalysed by aspartate-semialdehyde dehydrogenase: asd2 (CD178_00970).
3. L-Aspartate 4-semialdehyde => (2S,4S)-4-Hydroxy-2,3,4,5-tetrahydrodipicolinate. L-Aspartate 4-semialdehyde + Pyruvate <=> (2S,4S)-4-Hydroxy-2,3,4,5-tetrahydrodipicolinate + H2O (R10147, EC 4.3.3.7). Catalysed by 4-hydroxy-tetrahydrodipicolinate synthase: dapA_2 (CD178_02411).
4. (2S,4S)-4-Hydroxy-2,3,4,5-tetrahydrodipicolinate => 2,3,4,5-Tetrahydrodipicolinate. 2,3,4,5-Tetrahydrodipicolinate + NAD+ + H2O <=> (2S,4S)-4-Hydroxy-2,3,4,5-tetrahydrodipicolinate + NADH + H+ (R04198, EC 1.17.1.8). Catalysed by 4-hydroxy-tetrahydrodipicolinate reductase: dapB (CD178_01094). Alternatively: 2,3,4,5-Tetrahydrodipicolinate + NADP+ + H2O <=> (2S,4S)-4-Hydroxy-2,3,4,5-tetrahydrodipicolinate + NADPH + H+ (R04199, EC 1.17.1.8). Catalysed by 4-hydroxy-tetrahydrodipicolinate reductase: dapB.
5. 2,3,4,5-Tetrahydrodipicolinate => N-Succinyl-2-L-amino-6-oxoheptanedioate. Succinyl-CoA + 2,3,4,5-Tetrahydrodipicolinate + H2O <=> CoA + N-Succinyl-2-L-amino-6-oxoheptanedioate (R04365, EC 2.3.1.117). Catalysed by 2,3,4,5-tetrahydropyridine-2,6-dicarboxylate N-succinyltransferase: dapD (CD178_00479).
6. N-Succinyl-2-L-amino-6-oxoheptanedioate => N-Succinyl-LL-2,6-diaminoheptanedioate. N-Succinyl-LL-2,6-diaminoheptanedioate + 2-Oxoglutarate <=> N-Succinyl-2-L-amino-6-oxoheptanedioate + L-Glutamate (R04475, EC 2.6.1.17). Catalysed by acetylornithine/N-succinyldiaminopimelate aminotransferase: aruC (CD178_01591); N-succinyldiaminopimelate aminotransferase: ybdL (CD178_00799).
7. N-Succinyl-LL-2,6-diaminoheptanedioate => LL-2,6-Diaminoheptanedioate. N-Succinyl-LL-2,6-diaminoheptanedioate + H2O <=> Succinate + LL-2,6-Diaminoheptanedioate (R02734, EC 3.5.1.18). Catalysed by succinyl-diaminopimelate desuccinylase: argE_1 (CD178_00237), dapE_1 (CD178_00478).
8. LL-2,6-Diaminoheptanedioate <=> meso-2,6-Diaminoheptanedioate (R02735, EC 5.1.1.7). Catalysed by diaminopimelate epimerase: dapF (CD178_00620).
9. meso-2,6-Diaminoheptanedioate => L-Lysine. meso-2,6-Diaminoheptanedioate <=> L-Lysine + CO2 (R00451, EC 4.1.1.20). Catalysed by diaminopimelate decarboxylase: lysA (CD178_00181).

Methionine biosynthesis, aspartate => homoserine => methionine (module M00017, complete in this genome):
1. L-Aspartate => 4-Phospho-L-aspartate. Reaction R00480 (ask), as in step 1 of module M00016.
2. 4-Phospho-L-aspartate => L-Aspartate 4-semialdehyde. Reaction R02291 (asd2), as in step 2 of module M00016.
3. L-Aspartate 4-semialdehyde => L-Homoserine. L-Homoserine + NAD+ <=> L-Aspartate 4-semialdehyde + NADH + H+ (R01773, EC 1.1.1.3). Catalysed by homoserine dehydrogenase: hom (CD178_01553). Alternatively: L-Homoserine + NADP+ <=> L-Aspartate 4-semialdehyde + NADPH + H+ (R01775, EC 1.1.1.3). Catalysed by homoserine dehydrogenase: hom.
4. L-Homoserine => O-Succinyl-L-homoserine. Succinyl-CoA + L-Homoserine <=> CoA + O-Succinyl-L-homoserine (R01777, EC 2.3.1.46). Catalysed by homoserine O-acetyltransferase/O-succinyltransferase: metX (CD178_02037); homoserine O-succinyltransferase/O-acetyltransferase: metA (CD178_02172).
5. O-Succinyl-L-homoserine => L-Cystathionine. O-Succinyl-L-homoserine + L-Cysteine <=> L-Cystathionine + Succinate (R03260, EC 2.5.1.48). Catalysed by cystathionine gamma-synthase: mdeA (CD178_00026).
6. From the product of step 3: L-Homoserine => O-Phospho-L-homoserine. ATP + L-Homoserine <=> ADP + O-Phospho-L-homoserine (R01771, EC 2.7.1.39). Catalysed by homoserine kinase type II: thrB (CD178_01957).
7. O-Phospho-L-homoserine => L-Cystathionine. Reaction R13363. No gene is listed for this step.
8. L-Cystathionine => L-Homocysteine. L-Cystathionine + H2O <=> L-Homocysteine + Ammonia + Pyruvate (R01286, EC 4.4.1.13). Catalysed by cysteine-S-conjugate beta-lyase: metC (CD178_02211).
9. L-Homocysteine => L-Methionine. 5-Methyltetrahydrofolate + L-Homocysteine <=> Tetrahydrofolate + L-Methionine (R00946, EC 2.1.1.13). Catalysed by 5-methyltetrahydrofolate--homocysteine methyltransferase: metH (CD178_00878).

Histidine biosynthesis, PRPP => histidine (module M00026, complete in this genome):
1. 5-Phospho-alpha-D-ribose 1-diphosphate => 1-(5-Phospho-D-ribosyl)-ATP. 1-(5-Phospho-D-ribosyl)-ATP + Diphosphate <=> ATP + 5-Phospho-alpha-D-ribose 1-diphosphate (R01071, EC 2.4.2.17). Catalysed by ATP phosphoribosyltransferase: hisG (CD178_01569); ATP phosphoribosyltransferase regulatory subunit: hisZ (CD178_00578).
2. 1-(5-Phospho-D-ribosyl)-ATP => Phosphoribosyl-AMP. 1-(5-Phospho-D-ribosyl)-ATP + H2O <=> Phosphoribosyl-AMP + Diphosphate (R04035, EC 3.6.1.31). Catalysed by phosphoribosyl-ATP pyrophosphohydrolase: hisE_1 (CD178_00913), hisE_2 (CD178_01623).
3. Phosphoribosyl-AMP => 5-(5-Phospho-D-ribosylaminoformimino)-1-(5-phosphoribosyl)-imidazole-4-carboxamide. Phosphoribosyl-AMP + H2O <=> 5-(5-Phospho-D-ribosylaminoformimino)-1-(5-phosphoribosyl)-imidazole-4-carboxamide (R04037, EC 3.5.4.19). Catalysed by phosphoribosyl-AMP cyclohydrolase: CD178_02308.
4. 5-(5-Phospho-D-ribosylaminoformimino)-1-(5-phosphoribosyl)-imidazole-4-carboxamide <=> N-(5'-Phospho-D-1'-ribulosylformimino)-5-amino-1-(5''-phospho-D-ribosyl)-4-imidazolecarboxamide (R04640, EC 5.3.1.16). Catalysed by phosphoribosylformimino-5-aminoimidazole carboxamide ribotide isomerase: hisA (CD178_01625).
5. N-(5'-Phospho-D-1'-ribulosylformimino)-5-amino-1-(5''-phospho-D-ribosyl)-4-imidazolecarboxamide => D-erythro-1-(Imidazol-4-yl)glycerol 3-phosphate. N-(5'-Phospho-D-1'-ribulosylformimino)-5-amino-1-(5''-phospho-D-ribosyl)-4-imidazolecarboxamide + L-Glutamine <=> D-erythro-1-(Imidazol-4-yl)glycerol 3-phosphate + 1-(5'-Phosphoribosyl)-5-amino-4-imidazolecarboxamide + L-Glutamate (R04558, EC 4.3.2.10). Catalysed by imidazole glycerol-phosphate synthase subunit HisF: hisF (CD178_01624); imidazole glycerol-phosphate synthase subunit HisH: hisH1 (CD178_01626).
6. D-erythro-1-(Imidazol-4-yl)glycerol 3-phosphate => 3-(Imidazol-4-yl)-2-oxopropyl phosphate. D-erythro-1-(Imidazol-4-yl)glycerol 3-phosphate <=> 3-(Imidazol-4-yl)-2-oxopropyl phosphate + H2O (R03457, EC 4.2.1.19). Catalysed by imidazoleglycerol-phosphate dehydratase: hisB (CD178_01628).
7. 3-(Imidazol-4-yl)-2-oxopropyl phosphate => L-Histidinol phosphate. L-Histidinol phosphate + 2-Oxoglutarate <=> 3-(Imidazol-4-yl)-2-oxopropyl phosphate + L-Glutamate (R03243, EC 2.6.1.9). Catalysed by histidinol-phosphate aminotransferase: hisC (CD178_00838).
8. L-Histidinol phosphate => L-Histidinol. L-Histidinol phosphate + H2O <=> L-Histidinol + Orthophosphate (R03013, EC 3.1.3.15). Catalysed by histidinol-phosphatase: hisN (CD178_02415).
9. L-Histidinol => L-Histidinal. L-Histidinol + NAD+ <=> L-Histidinal + NADH + H+ (R03012, EC 1.1.1.23). Catalysed by histidinol dehydrogenase: hisD (CD178_01568).
10. L-Histidinal => L-Histidine. L-Histidinal + H2O + NAD+ <=> L-Histidine + NADH + H+ (R01163, EC 1.1.1.23). Catalysed by histidinol dehydrogenase: hisD.

Shikimate pathway, phosphoenolpyruvate + erythrose-4P => chorismate (module M00022, complete in this genome):
1. Phosphoenolpyruvate + D-Erythrose 4-phosphate => 2-Dehydro-3-deoxy-D-arabino-heptonate 7-phosphate. Phosphoenolpyruvate + D-Erythrose 4-phosphate + H2O <=> 2-Dehydro-3-deoxy-D-arabino-heptonate 7-phosphate + Orthophosphate (R01826, EC 2.5.1.54). Catalysed by 3-deoxy-7-phosphoheptulonate synthase: aroH (CD178_00543).
2. 2-Dehydro-3-deoxy-D-arabino-heptonate 7-phosphate => 3-Dehydroquinate. 2-Dehydro-3-deoxy-D-arabino-heptonate 7-phosphate <=> 3-Dehydroquinate + Orthophosphate (R03083, EC 4.2.3.4). Catalysed by shikimate kinase / 3-dehydroquinate synthase: aroB (CD178_00523).
3. 3-Dehydroquinate => 3-Dehydroshikimate. 3-Dehydroquinate <=> 3-Dehydroshikimate + H2O (R03084, EC 4.2.1.10). Catalysed by 3-dehydroquinate dehydratase II: aroQ (CD178_01018).
4. 3-Dehydroshikimate => Shikimate. Shikimate + NADP+ <=> 3-Dehydroshikimate + NADPH + H+ (R02413, EC 1.1.1.25). Catalysed by shikimate dehydrogenase: aroE_1 (CD178_00176).
5. Shikimate => Shikimate 3-phosphate. ATP + Shikimate <=> ADP + Shikimate 3-phosphate (R02412, EC 2.7.1.71). Catalysed by shikimate kinase / 3-dehydroquinate synthase: aroB.
6. Shikimate 3-phosphate => 5-O-(1-Carboxyvinyl)-3-phosphoshikimate. Phosphoenolpyruvate + Shikimate 3-phosphate <=> Orthophosphate + 5-O-(1-Carboxyvinyl)-3-phosphoshikimate (R03460, EC 2.5.1.19). Catalysed by 3-phosphoshikimate 1-carboxyvinyltransferase: aroA (CD178_01786).
7. 5-O-(1-Carboxyvinyl)-3-phosphoshikimate => Chorismate. 5-O-(1-Carboxyvinyl)-3-phosphoshikimate <=> Chorismate + Orthophosphate (R01714, EC 4.2.3.5). Catalysed by chorismate synthase: aroC (CD178_02337).

Tryptophan biosynthesis, chorismate => tryptophan (module M00023, complete in this genome):
1. Chorismate => Anthranilate. Chorismate + Ammonia <=> Anthranilate + Pyruvate + H2O (R00985, EC 4.1.3.27). Catalysed by anthranilate synthase component I: trpE (CD178_02180); anthranilate synthase component II: trpG (CD178_02181). Alternatively: Chorismate + L-Glutamine <=> Anthranilate + Pyruvate + L-Glutamate (R00986, EC 4.1.3.27). Catalysed by anthranilate synthase component I: trpE; anthranilate synthase component II: trpG.
2. Anthranilate => N-(5-Phospho-D-ribosyl)anthranilate. N-(5-Phospho-D-ribosyl)anthranilate + Diphosphate <=> Anthranilate + 5-Phospho-alpha-D-ribose 1-diphosphate (R01073, EC 2.4.2.18). Catalysed by anthranilate phosphoribosyltransferase: trpD2 (CD178_02182).
3. N-(5-Phospho-D-ribosyl)anthranilate <=> 1-(2-Carboxyphenylamino)-1-deoxy-D-ribulose 5-phosphate (R03509, EC 5.3.1.24). Catalysed by phosphoribosylanthranilate isomerase: trpF (CD178_01033).
4. 1-(2-Carboxyphenylamino)-1-deoxy-D-ribulose 5-phosphate => Indoleglycerol phosphate. 1-(2-Carboxyphenylamino)-1-deoxy-D-ribulose 5-phosphate <=> Indoleglycerol phosphate + CO2 + H2O (R03508, EC 4.1.1.48). Catalysed by indole-3-glycerol phosphate synthase: trpC (CD178_02183).
5. Indoleglycerol phosphate => L-Tryptophan. L-Serine + Indoleglycerol phosphate <=> L-Tryptophan + D-Glyceraldehyde 3-phosphate + H2O (R02722, EC 4.2.1.20). Catalysed by tryptophan synthase alpha chain: trpA (CD178_01078); tryptophan synthase beta chain: trpB (CD178_01077).

Ornithine biosynthesis, glutamate => ornithine (module M00028, complete in this genome):
1. L-Glutamate => N-Acetyl-L-glutamate. Acetyl-CoA + L-Glutamate <=> CoA + N-Acetyl-L-glutamate (R00259, EC 2.3.1.1). Catalysed by glutamate N-acetyltransferase / amino-acid N-acetyltransferase: argJ (CD178_01438).
2. N-Acetyl-L-glutamate => N-Acetyl-L-glutamate 5-phosphate. ATP + N-Acetyl-L-glutamate <=> ADP + N-Acetyl-L-glutamate 5-phosphate (R02649, EC 2.7.2.8). Catalysed by acetylglutamate kinase: argB (CD178_00480).
3. N-Acetyl-L-glutamate 5-phosphate => N-Acetyl-L-glutamate 5-semialdehyde. N-Acetyl-L-glutamate 5-semialdehyde + Orthophosphate + NADP+ <=> N-Acetyl-L-glutamate 5-phosphate + NADPH + H+ (R03443, EC 1.2.1.38). Catalysed by N-acetyl-gamma-glutamyl-phosphate reductase: argC (CD178_00581).
4. N-Acetyl-L-glutamate 5-semialdehyde => N-Acetylornithine. N-Acetylornithine + 2-Oxoglutarate <=> N-Acetyl-L-glutamate 5-semialdehyde + L-Glutamate (R02283, EC 2.6.1.11). Catalysed by acetylornithine/N-succinyldiaminopimelate aminotransferase: aruC.
5. N-Acetylornithine => L-Ornithine. N-Acetylornithine + H2O <=> Acetate + L-Ornithine (R00669, EC 3.5.1.16). Catalysed by acetylornithine deacetylase: argE_2 (CD178_01480). Alternatively: N-Acetylornithine + L-Glutamate <=> L-Ornithine + N-Acetyl-L-glutamate (R02282, EC 2.3.1.35). Catalysed by glutamate N-acetyltransferase / amino-acid N-acetyltransferase: argJ.

Glycolysis, core module involving three-carbon compounds (module M00002, complete in this genome):
1. Glycerone phosphate <=> D-Glyceraldehyde 3-phosphate. D-Glyceraldehyde 3-phosphate <=> Glycerone phosphate (R01015, EC 5.3.1.1). Catalysed by triosephosphate isomerase (TIM): tpiA (CD178_02178).
2. D-Glyceraldehyde 3-phosphate <=> 3-Phospho-D-glyceroyl phosphate. D-Glyceraldehyde 3-phosphate + Orthophosphate + NAD+ <=> 3-Phospho-D-glyceroyl phosphate + NADH + H+ (R01061, EC 1.2.1.12). Catalysed by glyceraldehyde 3-phosphate dehydrogenase (phosphorylating): gap (CD178_00615).
3. 3-Phospho-D-glyceroyl phosphate <=> 3-Phospho-D-glycerate. ATP + 3-Phospho-D-glycerate <=> ADP + 3-Phospho-D-glyceroyl phosphate (R01512, EC 2.7.2.3). Catalysed by phosphoglycerate kinase: pgk (CD178_00616).
4. 3-Phospho-D-glycerate <=> 2-Phospho-D-glycerate. 2-Phospho-D-glycerate <=> 3-Phospho-D-glycerate (R01518, EC 5.4.2.12). Catalysed by 2,3-bisphosphoglycerate-independent phosphoglycerate mutase: gpmI (CD178_01884).
5. 2-Phospho-D-glycerate <=> Phosphoenolpyruvate. 2-Phospho-D-glycerate <=> Phosphoenolpyruvate + H2O (R00658, EC 4.2.1.11). Catalysed by enolase 1/2/3: eno (CD178_02364).
6. Phosphoenolpyruvate => Pyruvate. ATP + Pyruvate <=> ADP + Phosphoenolpyruvate (R00200, EC 2.7.1.40). Catalysed by pyruvate kinase: ttuE (CD178_01167), pyk (CD178_03552).

Pentose phosphate pathway, non-oxidative phase, fructose-6P => ribose-5P (module M00007, complete in this genome):
1. D-Fructose 6-phosphate + D-Glyceraldehyde 3-phosphate <=> D-Erythrose 4-phosphate + D-Xylulose 5-phosphate (R01067, EC 2.2.1.1). Catalysed by transketolase: tkt_1 (CD178_00614), tkt_2 (CD178_00835).
2. D-Erythrose 4-phosphate + D-Fructose 6-phosphate <=> Sedoheptulose 7-phosphate + D-Glyceraldehyde 3-phosphate. Sedoheptulose 7-phosphate + D-Glyceraldehyde 3-phosphate <=> D-Erythrose 4-phosphate + D-Fructose 6-phosphate (R08575, EC 2.2.1.2). Catalysed by transaldolase / glucose-6-phosphate isomerase: tal (CD178_00834).
3. Sedoheptulose 7-phosphate + D-Glyceraldehyde 3-phosphate <=> D-Ribose 5-phosphate + D-Xylulose 5-phosphate (R01641, EC 2.2.1.1). Catalysed by transketolase: tkt_1, tkt_2.
4. D-Xylulose 5-phosphate <=> D-Ribulose 5-phosphate. D-Ribulose 5-phosphate <=> D-Xylulose 5-phosphate (R01529, EC 5.1.3.1). Catalysed by ribulose-phosphate 3-epimerase: rpe (CD178_00688).
5. D-Ribulose 5-phosphate <=> D-Ribose 5-phosphate. D-Ribose 5-phosphate <=> D-Ribulose 5-phosphate (R01056, EC 5.3.1.6). Catalysed by ribose 5-phosphate isomerase A: rpiA (CD178_00828).

Citrate cycle, first carbon oxidation, oxaloacetate => 2-oxoglutarate (module M00010, complete in this genome):
1. Oxaloacetate + Acetyl-CoA => Citrate. Citrate + CoA <=> Acetyl-CoA + H2O + Oxaloacetate (R00351, EC 2.3.3.1). Catalysed by citrate synthase: aarA (CD178_02259).
2. Citrate => Isocitrate. Citrate <=> cis-Aconitate + H2O (R01325, EC 4.2.1.3). Catalysed by aconitate hydratase A / 2-methylisocitrate dehydratase: acnA (CD178_01011). Then: Isocitrate <=> cis-Aconitate + H2O (R01900, EC 4.2.1.3). Catalysed by aconitate hydratase A / 2-methylisocitrate dehydratase: acnA. Alternatively: Citrate <=> Isocitrate (R01324, EC 4.2.1.3). Catalysed by aconitate hydratase A / 2-methylisocitrate dehydratase: acnA.
3. Isocitrate => 2-Oxoglutarate. Isocitrate + NADP+ <=> Oxalosuccinate + NADPH + H+ (R01899, EC 1.1.1.42). Catalysed by isocitrate dehydrogenase: icd (CD178_01282). Then: Oxalosuccinate <=> 2-Oxoglutarate + CO2 (R00268, EC 1.1.1.42). Catalysed by isocitrate dehydrogenase: icd. Alternatively: Isocitrate + NADP+ <=> 2-Oxoglutarate + CO2 + NADPH + H+ (R00267, EC 1.1.1.42). Catalysed by isocitrate dehydrogenase: icd. Alternatively: Isocitrate + NAD+ <=> 2-Oxoglutarate + CO2 + NADH + H+ (R00709, EC 1.1.1.41). Catalysed by isocitrate dehydrogenase (NAD+): hicd (CD178_00370).

Serine biosynthesis, glycerate-3P => serine (module M00020, complete in this genome):
1. 3-Phospho-D-glycerate <=> 3-Phosphonooxypyruvate. 3-Phospho-D-glycerate + NAD+ <=> 3-Phosphonooxypyruvate + NADH + H+ (R01513, EC 1.1.1.95). Catalysed by D-3-phosphoglycerate dehydrogenase / 2-oxoglutarate reductase: hprA (CD178_01713), serA (CD178_02416).
2. 3-Phosphonooxypyruvate <=> O-Phospho-L-serine. O-Phospho-L-serine + 2-Oxoglutarate <=> 3-Phosphonooxypyruvate + L-Glutamate (R04173, EC 2.6.1.52). Catalysed by phosphoserine aminotransferase: serC (CD178_00579).
3. O-Phospho-L-serine => L-Serine. O-Phospho-L-serine + H2O <=> L-Serine + Orthophosphate (R00582, EC 3.1.3.3). Catalysed by phosphoserine phosphatase: serB (CD178_01206).

Proline biosynthesis, glutamate => proline (module M00015, complete in this genome):
1. L-Glutamate => L-Glutamyl 5-phosphate. ATP + L-Glutamate <=> ADP + L-Glutamyl 5-phosphate (R00239, EC 2.7.2.11). Catalysed by glutamate 5-kinase: proB (CD178_02148).
2. L-Glutamyl 5-phosphate => L-Glutamate 5-semialdehyde. L-Glutamate 5-semialdehyde + Orthophosphate + NADP+ <=> L-Glutamyl 5-phosphate + NADPH + H+ (R03313, EC 1.2.1.41). Catalysed by glutamate-5-semialdehyde dehydrogenase: proA (CD178_00735).
3. L-Glutamate 5-semialdehyde => (S)-1-Pyrroline-5-carboxylate. L-Glutamate 5-semialdehyde <=> (S)-1-Pyrroline-5-carboxylate + H2O (R03314). Non-enzymatic.
4. (S)-1-Pyrroline-5-carboxylate => L-Proline. L-Proline + NADP+ <=> (S)-1-Pyrroline-5-carboxylate + NADPH + H+ (R01251, EC 1.5.1.2). Catalysed by pyrroline-5-carboxylate reductase: proC (CD178_00749).

Arginine biosynthesis, ornithine => arginine (module M00844, complete in this genome):
1. Carbamoyl phosphate + L-Ornithine => L-Citrulline. Carbamoyl phosphate + L-Ornithine <=> Orthophosphate + L-Citrulline (R01398, EC 2.1.3.3). Catalysed by ornithine carbamoyltransferase: argF (CD178_01590).
2. L-Citrulline + L-Aspartate => N-(L-Arginino)succinate. ATP + L-Citrulline + L-Aspartate <=> AMP + Diphosphate + N-(L-Arginino)succinate (R01954, EC 6.3.4.5). Catalysed by argininosuccinate synthase: argG (CD178_02283).
3. N-(L-Arginino)succinate => L-Arginine + Fumarate. N-(L-Arginino)succinate <=> Fumarate + L-Arginine (R01086, EC 4.3.2.1). Catalysed by argininosuccinate lyase: argH1 (CD178_00178).

Cysteine biosynthesis, serine => cysteine (module M00021, complete in this genome):
1. L-Serine => O-Acetyl-L-serine. L-Serine + Acetyl-CoA <=> O-Acetyl-L-serine + CoA (R00586, EC 2.3.1.30). Catalysed by serine O-acetyltransferase: cysE (CD178_00658).
2. O-Acetyl-L-serine + Hydrogen sulfide => L-Cysteine. O-Acetyl-L-serine + Hydrogen sulfide <=> L-Cysteine + Acetate (R00897, EC 2.5.1.47). Catalysed by cysteine synthase: cysK_1 (CD178_01405), cysK_2 (CD178_01608).

Phenylalanine biosynthesis, chorismate => phenylpyruvate => phenylalanine (module M00024, partly present):
1. Chorismate <=> Prephenate (R01715, EC 5.4.99.5). Catalysed by chorismate mutase: tyrA (CD178_02261).
2. Prephenate => Phenylpyruvate. Prephenate <=> Phenylpyruvate + H2O + CO2 (R01373, EC 4.2.1.51). Catalysed by prephenate dehydratase: pheA (CD178_02412).
3. Phenylpyruvate => L-Phenylalanine. L-Phenylalanine + 2-Oxoglutarate <=> Phenylpyruvate + L-Glutamate (R00694, EC 2.6.1.1, 2.6.1.9). Catalysed by aspartate aminotransferase: CD178_00241, CD178_00271, CD178_01943, CD178_01944, aruH (CD178_02465), CD178_02854; histidinol-phosphate aminotransferase: hisC.

Isoleucine biosynthesis, pyruvate => 2-oxobutanoate (module M00535, partly present):
1. Pyruvate => (R)-2-Methylmalate. Reaction R07399. No gene is listed for this step.
2. (R)-2-Methylmalate => 2-Methylmaleate. (R)-2-Methylmalate <=> 2-Methylmaleate + H2O (R03896, EC 4.2.1.35). Catalysed by 3-isopropylmalate/(R)-2-methylmalate dehydratase large subunit: leuC (CD178_01971); 3-isopropylmalate/(R)-2-methylmalate dehydratase small subunit: leuD (CD178_01972).
3. 2-Methylmaleate => D-erythro-3-Methylmalate. 2-Methylmaleate + H2O <=> D-erythro-3-Methylmalate (R03898, EC 4.2.1.35). Catalysed by 3-isopropylmalate/(R)-2-methylmalate dehydratase large subunit: leuC; 3-isopropylmalate/(R)-2-methylmalate dehydratase small subunit: leuD.
4. D-erythro-3-Methylmalate => 2-Oxobutanoate. 2-Oxobutanoate + CO2 + NADH + H+ <=> D-erythro-3-Methylmalate + NAD+ (R00994, EC 1.1.1.85). Catalysed by 3-isopropylmalate dehydrogenase: leuB (CD178_01973).

Further reactions:
- N-Acetyl-L-citrulline => L-Citrulline. N-Acetyl-L-citrulline + H2O <=> Acetate + L-Citrulline (R09107, EC 3.5.1.16). Catalysed by acetylornithine deacetylase: argE_2.
- L-Threonine => 2-Oxobutanoate. L-Threonine <=> 2-Oxobutanoate + Ammonia (R00996, EC 4.3.1.19). Catalysed by threonine dehydratase: tdcB (CD178_01887).
- L-Methionine => S-Adenosyl-L-methionine. Orthophosphate + Diphosphate + S-Adenosyl-L-methionine <=> ATP + L-Methionine + H2O (R00177, EC 2.5.1.6). Catalysed by S-adenosylmethionine synthetase: metK (CD178_01093).
- O-Phospho-L-homoserine => L-Threonine. O-Phospho-L-homoserine + H2O <=> L-Threonine + Orthophosphate (R01466, EC 4.2.3.1). Catalysed by threonine synthase: thrC (CD178_00445).
- D-Fructose 1,6-bisphosphate <=> D-Glyceraldehyde 3-phosphate. D-Fructose 1,6-bisphosphate <=> Glycerone phosphate + D-Glyceraldehyde 3-phosphate (R01068, EC 4.1.2.13). Catalysed by fructose-bisphosphate aldolase, class I: fda (CD178_02976); fructose-bisphosphate aldolase, class II: fba (CD178_02815).
- Prephenate => 3-(4-Hydroxyphenyl)pyruvate. Prephenate + NAD+ <=> 3-(4-Hydroxyphenyl)pyruvate + CO2 + NADH + H+ (R01728, EC 1.3.1.12). Catalysed by cyclohexadieny/prephenate dehydrogenase: CD178_01166.
- 3-(4-Hydroxyphenyl)pyruvate => L-Tyrosine. L-Tyrosine + 2-Oxoglutarate <=> 3-(4-Hydroxyphenyl)pyruvate + L-Glutamate (R00734, EC 2.6.1.1, 2.6.1.9). Catalysed by aspartate aminotransferase: CD178_00241, CD178_00271, CD178_01943, CD178_01944, aruH, CD178_02854; histidinol-phosphate aminotransferase: hisC.
- L-Arogenate => L-Tyrosine. L-Arogenate + NAD+ <=> L-Tyrosine + CO2 + NADH + H+ (R00732, EC 1.3.1.43). Catalysed by cyclohexadieny/prephenate dehydrogenase: CD178_01166.
- L-Arogenate => L-Phenylalanine. L-Arogenate <=> L-Phenylalanine + H2O + CO2 (R00691, EC 4.2.1.51). Catalysed by prephenate dehydratase: pheA.
- D-Ribose 5-phosphate => 5-Phospho-alpha-D-ribose 1-diphosphate. ATP + D-Ribose 5-phosphate <=> AMP + 5-Phospho-alpha-D-ribose 1-diphosphate (R01049, EC 2.7.6.1). Catalysed by ribose-phosphate pyrophosphokinase: prs (CD178_00740).
- 3-Methyl-2-oxobutanoic acid => alpha-Isopropylmalate. alpha-Isopropylmalate + CoA <=> Acetyl-CoA + 3-Methyl-2-oxobutanoic acid + H2O (R01213, EC 2.3.3.13). Catalysed by 2-isopropylmalate synthase: leuA (CD178_00653).
- alpha-Isopropylmalate => (2R,3S)-3-Isopropylmalate. (2R,3S)-3-Isopropylmalate <=> alpha-Isopropylmalate (R10170, EC 4.2.1.33). Catalysed by 3-isopropylmalate/(R)-2-methylmalate dehydratase large subunit: leuC; 3-isopropylmalate/(R)-2-methylmalate dehydratase small subunit: leuD.
- (2R,3S)-3-Isopropylmalate => 4-Methyl-2-oxopentanoate. (2R,3S)-3-Isopropylmalate + NAD+ <=> 4-Methyl-2-oxopentanoate + CO2 + NADH + H+ (R10052, EC 1.1.1.85). Catalysed by 3-isopropylmalate dehydrogenase: leuB.
- L-Aspartate <=> Oxaloacetate. L-Aspartate + 2-Oxoglutarate <=> Oxaloacetate + L-Glutamate (R00355, EC 2.6.1.1). Catalysed by aspartate aminotransferase: CD178_00241, CD178_00271, CD178_01943, CD178_01944, aruH, CD178_02854.
- L-Aspartate => L-Alanine. L-Aspartate <=> L-Alanine + CO2 (R00397, EC 4.1.1.12). Catalysed by aspartate 4-decarboxylase: asD (CD178_01686).
- L-Glutamate => L-Glutamine. ATP + L-Glutamate + Ammonia <=> ADP + Orthophosphate + L-Glutamine (R00253, EC 6.3.1.2). Catalysed by glutamine synthetase: glnA (CD178_00801), glnT (CD178_01529).
- L-Glutamine => L-Glutamate. 2 L-Glutamate + NADP+ <=> L-Glutamine + 2-Oxoglutarate + NADPH + H+ (R00114, EC 1.4.1.13). Catalysed by glutamate synthase (NADPH) large chain: gltB (CD178_00461); glutamate synthase (NADPH) small chain: gltD_1 (CD178_00462).
- Glycine <=> L-Serine. 5,10-Methylenetetrahydrofolate + Glycine + H2O <=> Tetrahydrofolate + L-Serine (R00945, EC 2.1.2.1). Catalysed by glycine hydroxymethyltransferase: glyA2_1 (CD178_02347), glyA2_2 (CD178_02810).
- L-Serine => Pyruvate. L-Serine <=> Pyruvate + Ammonia (R00220, EC 4.3.1.17, 4.3.1.19). Catalysed by L-serine dehydratase: sdaA (CD178_02802); threonine dehydratase: tdcB.
- (S)-1-Pyrroline-5-carboxylate => L-Proline. L-Proline + NAD+ <=> (S)-1-Pyrroline-5-carboxylate + NADH + H+ (R01248, EC 1.5.1.2). Catalysed by pyrroline-5-carboxylate reductase: proC.
- O-Phospho-L-serine => L-Cysteine. O-Phospho-L-serine + Hydrogen sulfide <=> L-Cysteine + Orthophosphate (R07274, EC 2.5.1.47). Catalysed by cysteine synthase: cysK_1, cysK_2.
- L-Histidinol => L-Histidine. L-Histidinol + 2 NAD+ + H2O <=> L-Histidine + 2 NADH + 2 H+ (R01158, EC 1.1.1.23). Catalysed by histidinol dehydrogenase: hisD.
- L-Leucine <=> 4-Methyl-2-oxopentanoate. L-Leucine + 2-Oxoglutarate <=> 4-Methyl-2-oxopentanoate + L-Glutamate (R01090, EC 2.6.1.42). Catalysed by branched-chain amino acid aminotransferase: ilvE, dat_1.

Modules complete in this genome:
- Valine/isoleucine biosynthesis, pyruvate => valine / 2-oxobutanoate => isoleucine (M00019)
- Serine biosynthesis, glycerate-3P => serine (M00020)
- Cysteine biosynthesis, serine => cysteine (M00021)
- Shikimate pathway, phosphoenolpyruvate + erythrose-4P => chorismate (M00022)
- Tryptophan biosynthesis, chorismate => tryptophan (M00023)
- Histidine biosynthesis, PRPP => histidine (M00026)
- Ornithine biosynthesis, glutamate => ornithine (M00028)
- Citrate cycle, first carbon oxidation, oxaloacetate => 2-oxoglutarate (M00010)
- Glycolysis, core module involving three-carbon compounds (M00002)
- PRPP biosynthesis, ribose-5P => PRPP (M00005)
- Pentose phosphate pathway, non-oxidative phase, fructose-6P => ribose-5P (M00007)
- Proline biosynthesis, glutamate => proline (M00015)
- Lysine biosynthesis, succinyl-DAP pathway, aspartate => lysine (M00016)
- Methionine biosynthesis, aspartate => homoserine => methionine (M00017)
- Threonine biosynthesis, aspartate => homoserine => threonine (M00018)
- Isoleucine biosynthesis, threonine => 2-oxobutanoate => isoleucine (M00570)
- Leucine biosynthesis, 2-oxoisovalerate => 2-oxoisocaproate (M00432)
- Arginine biosynthesis, ornithine => arginine (M00844)
